One subsystem of Glycine_max_SEED_model (dengxiao01/model_contorl), a genome-scale metabolic model of Glycine max: 3 reactions and 3 genes.
The model file names no subsystems; reactions are grouped by the subsystem or pathway that their identifiers have in BiGG, VMH, KEGG or MetaCyc, so a group may be only a fragment of its pathway.

- NADPH + H+ + GG-chl a => NADP + dihydroGG-chl a in the stroma_0. RXN-7664 (EC 1.3.1.-), encoded by Glyma.05G026200.1 or Glyma.17G100700.1 or Glyma.02G273800.1.
- NADPH + H+ + dihydroGG-chl a => NADP + tetrahydroGG-chl a in the stroma_0. RXN-7665 (EC 1.3.1.-), encoded by Glyma.05G026200.1 or Glyma.17G100700.1 or Glyma.02G273800.1.
- NADPH + H+ + tetrahydroGG-chl a <=> NADP + Chlorophyll a in the stroma_0. RXN-7666 (EC 1.3.1.-), encoded by Glyma.05G026200.1 or Glyma.17G100700.1 or Glyma.02G273800.1.

Genes: Glyma.05G026200.1, Glyma.17G100700.1, Glyma.02G273800.1

Subsystem: chlorophyll a biosynthesis II